Propanoate metabolism in Streptococcus pneumoniae SPN061370
Subsystem of AGORA2 Streptococcus pneumoniae SPN061370, a genome-scale metabolic model of Streptococcus pneumoniae SPN061370, version 2.01. It holds 3 reactions and 4 genes.

- 2-Oxobutanoate + Coenzyme A -> Formate + Propanoyl-CoA in the cytosol. 2-Oxobutanoate formate lyase (EC 2.3.1.54), encoded by SPN061370_RS05535 or SPN061370_RS08725. MetaNetX MNXR3938.
- hydrogenphosphate + Propanoyl-CoA -> Coenzyme A + Propanoyl phosphate in the cytosol. Phosphate acetyltransferase (EC 2.3.1.8), encoded by SPN061370_RS09735. MetaNetX MNXR4501.
- ADP + Propanoyl phosphate <-> ATP + Propionate in the cytosol. Propionate kinase (EC 2.7.2.1), encoded by SPN061370_RS01920. MetaNetX MNXR4375.

Genes: SPN061370_RS05535, SPN061370_RS08725, SPN061370_RS01920, SPN061370_RS09735